Cardiolipin Biosynthesis CL(i-15:0/i-18:0/18:2(9Z,11Z)/i-20:0) (PW551546)

Organism: Mus musculus
Category: Metabolic
Propagated by homology from PW484191

Summary
Cardiolipin (CL) is an important component of the inner mitochondrial membrane where it constitutes about 20% of the total lipid composition. It is essential for the optimal function of numerous enzymes that are involved in mitochondrial energy metabolism (Wikipedia). Cardiolipin biosynthesis occurs mainly in the mitochondria, but there also exists an alternative synthesis route for CDP-diacylglycerol that takes place in the endoplasmic reticulum. This second route may supplement this pathway. All membrane-localized enzymes are coloured dark green in the image. First, dihydroxyacetone phosphate (or glycerone phosphate) from glycolysis is used by the cytosolic enzyme glycerol-3-phosphate dehydrogenase [NAD(+)] to synthesize sn-glycerol 3-phosphate. Second, the mitochondrial outer membrane enzyme glycerol-3-phosphate acyltransferase esterifies an acyl-group to the sn-1 position of sn-glycerol 3-phosphate to form 1-acyl-sn-glycerol 3-phosphate (lysophosphatidic acid or LPA). Third, the enzyme 1-acyl-sn-glycerol-3-phosphate acyltransferase converts LPA into phosphatidic acid (PA or 1,2-diacyl-sn-glycerol 3-phosphate) by esterifying an acyl-group to the sn-2 position of the glycerol backbone. PA is then transferred to the inner mitochondrial membrane to continue cardiolipin synthesis. Fourth, magnesium-dependent phosphatidate cytidylyltransferase catalyzes the conversion of PA into CDP-diacylglycerol. Fifth, CDP-diacylglycerol--glycerol-3-phosphate 3-phosphatidyltransferase synthesizes phosphatidylglycerophosphate (PGP). Sixth, phosphatidylglycerophosphatase and protein-tyrosine phosphatase dephosphorylates PGP to form phosphatidylglycerol (PG). Last, cardiolipin synthase catalyzes the synthesis of cardiolipin by transferring a phosphatidyl group from a second CDP-diacylglycerol to PG. It requires a divalent metal cation cofactor.

Proteins
Glycerol-3-phosphate dehydrogenase [NAD(+)], cytoplasmic (Gpd1, P13707); Glycerol-3-phosphate dehydrogenase [NAD(+)], cytoplasmic (Gpd1, Q5DTS5); 1-Acyl-sn-glycerol-3-phosphate acyltransferase epsilon (Agpat5, Q9D1E8); 1-acyl-sn-glycerol-3-phosphate acyltransferase epsilon (Agpat5, Q8CGN6); Phosphatidate cytidylyltransferase 2 (Cds2, Q99L43); Phosphatidate cytidylyltransferase 2 (Cds2, Q6NSU1); CDP-diacylglycerol--glycerol-3-phosphate 3-phosphatidyltransferase, mitochondrial (Pgs1, Q8BHF7); CDP-diacylglycerol--glycerol-3-phosphate 3-phosphatidyltransferase, mitochondrial (Pgs1, Q8R4R7); Phosphatidylglycerophosphatase and protein-tyrosine phosphatase 1 (Ptpmt1, Q66GT5); Phosphatidylglycerophosphatase and protein-tyrosine phosphatase 1 (Ptpmt1, Q9D622); Glycerol-3-phosphate acyltransferase; Cardiolipin synthase

Genes in the diagram
Gpam, Crls1

Metabolites
CDP-DG(18:2(9Z,11Z)/i-20:0); CDP-DG(i-15:0/i-18:0); Coenzyme A; Cytidine monophosphate; Cytidine triphosphate; Dihydroxyacetone phosphate; Glycerol 3-phosphate; Hydrogen Ion; Isooctadecanoyl-CoA; Isopentadecanoyl-CoA; LysoPA(i-15:0/0:0); NAD; NADH; PG(16:0/16:0); Phosphate; Pyrophosphate; Water

Reactions among these elements
1. Dihydroxyacetone phosphate + NADH => Glycerol 3-phosphate + NAD; enzyme: Glycerol-3-phosphate dehydrogenase [NAD(+)], cytoplasmic (Gpd1)
2. Isopentadecanoyl-CoA + Glycerol 3-phosphate => Coenzyme A + LysoPA(i-15:0/0:0); enzyme: Glycerol-3-phosphate acyltransferase